Reactions with no subsystem in Faucicola osloensis (part 1 of 2)
Subsystem of 34062.0 (lanl/friendlyNets), a genome-scale metabolic model of Faucicola osloensis. It holds 306 reactions and 190 genes.

- fa6 + ATP + CoA -> AMP + fa6coa + PPi in the cytosol. FACOAL160(ISO) (EC 6.2.1.3), encoded by AXE82_RS05285 or AXE82_RS05290 or AXE82_RS04795.
- Glycerol-3-phosphate + fa6coa -> 1-isohexadecanoyl-sn-glycerol 3-phosphate + CoA in the cytosol. isohexadecanoyl-glycerol-3-phosphate O-acyltransferase (EC 2.3.1.15), encoded by plsB.
- Myristoyl-ACP + CoA <-> Myristoyl-CoA + ACP in the cytosol. [Acyl-carrier-protein] acetyltransferase, encoded by WP_228140546.1.
- H2O + Myristoyl-CoA -> CoA + H+ + Myristic acid in the cytosol. myristoyl-CoA hydrolase (EC 3.1.2.2), encoded by AXE82_RS06685.
- 2-Acyl-sn-glycero-3-phosphoethanolamine tetradecanoyl + H2O <-> Myristic acid + H+ + Glycerophosphoethanolamine in the cytosol. Lysophospholipase L2 (2-acylglycerophosphoethanolamine, n-C14:0) (EC 3.1.1.5), encoded by AXE82_RS02110.
- 1-Acyl-sn-glycero-3-phosphoethanolamine hexadec-9-enoyl + H2O <-> Glycerophosphoethanolamine + hexadecenoate + H+ in the cytosol. Lysophospholipase L1 (2-acylglycerophosphoethanolamine, n-C16:1) (periplasm) (EC 3.1.1.5), encoded by AXE82_RS02110.
- 2-Acyl-sn-glycero-3-phosphoethanolamine dodecanoyl + H2O <-> H+ + Glycerophosphoethanolamine + ddca in the cytosol. Lysophospholipase L2 (2-acylglycerophosphoethanolamine, n-C12:0) (EC 3.1.1.5), encoded by AXE82_RS02110.
- L-2-Lysophosphatidylethanolamine + H2O <-> H+ + Glycerophosphoethanolamine + octadecenoate in the cytosol. Lysophospholipase L1 (2-acylglycerophosphoethanolamine, n-C18:1) (periplasm) (EC 3.1.1.5), encoded by AXE82_RS02110.
- 2-Acyl-sn-glycero-3-phosphoethanolamine (n-C16:0) + H2O <-> Palmitate + H+ + Glycerophosphoethanolamine in the cytosol. Lysophospholipase L2 (2-acylglycerophosphoethanolamine, n-C16:0) (EC 3.1.1.5), encoded by AXE82_RS02110.
- 1-hexadecanoyl-sn-glycerol 3-phosphate + H2O <-> 2 H+ + Glycerol-3-phosphate + Palmitate in the cytosol. Lysophospholipase L1 (2-acylglycerophosphotidate, n-C16:0) (periplasm) (EC 3.1.1.5), encoded by AXE82_RS02110.
- Glycerol-3-phosphate + CDP-1,2-diisopentadecanoylglycerol <-> Diisopentadecanoylphosphatidylglycerophosphate + CMP in the cytosol. isopentadecanoyl-CDPdiacylglycerol:sn-glycerol-3-phosphate 3-phosphatidyltransferase (EC 2.7.8.5), encoded by pgsA.
- H2O + Diisopentadecanoylphosphatidylglycerophosphate -> Diisopentadecanoylphosphatidylglycerol + Phosphate + H+ in the cytosol. isopentadecanoyl-Phosphatidylglycerophosphate phosphohydrolase (EC 3.1.3.27), encoded by AXE82_RS08270.
- fa4coa + Glycerol-3-phosphate -> 1-anteisopentadecanoyl-sn-glycerol 3-phosphate + CoA in the cytosol. anteisopentadecanoyl-glycerol-3-phosphate O-acyltransferase (EC 2.3.1.15), encoded by plsB.
- fa11coa + Glycerol-3-phosphate -> 1-isoheptadecanoyl-sn-glycerol 3-phosphate + CoA in the cytosol. isoheptadecanoyl-glycerol-3-phosphate O-acyltransferase (EC 2.3.1.15), encoded by plsB.
- 2-dodecanoyl-sn-glycerol 3-phosphate + H2O <-> ddca + 2 H+ + Glycerol-3-phosphate in the cytosol. Lysophospholipase L2 (2-acylglycerophosphotidate, n-C12:0) (EC 3.1.1.5), encoded by AXE82_RS02110.
- 1-dodecanoyl-sn-glycerol 3-phosphate + H2O <-> H+ + Glycerol-3-phosphate + ddca in the cytosol. Lysophospholipase L1 (2-acylglycerophosphotidate, n-C12:0) (periplasm) (EC 3.1.1.5), encoded by AXE82_RS02110.
- 2-octadec-11-enoyl-sn-glycerol 3-phosphate + H2O <-> octadecenoate + 2 H+ + Glycerol-3-phosphate in the cytosol. Lysophospholipase L2 (2-acylglycerophosphotidate, n-C18:1) (EC 3.1.1.5), encoded by AXE82_RS02110.
- 1-octadec-11-enoyl-sn-glycerol 3-phosphate + H2O <-> 2 H+ + Glycerol-3-phosphate + octadecenoate in the cytosol. Lysophospholipase L1 (2-acylglycerophosphotidate, n-C18:1) (periplasm) (EC 3.1.1.5), encoded by AXE82_RS02110.
- Glycerol-3-phosphate + CDP-1,2-dianteisopentadecanoylglycerol <-> Dianteisopentadecanoylphosphatidylglycerophosphate + CMP in the cytosol. anteisopentadecanoyl-CDPdiacylglycerol:sn-glycerol-3-phosphate 3-phosphatidyltransferase (EC 2.7.8.5), encoded by pgsA.
- H2O + Dianteisopentadecanoylphosphatidylglycerophosphate -> Dianteisopentadecanoylphosphatidylglycerol + Phosphate + H+ in the cytosol. anteisopentadecanoyl-Phosphatidylglycerophosphate phosphohydrolase (EC 3.1.3.27), encoded by AXE82_RS08270.
- Octadecanoyl-ACP + H+ + Glycerol-3-phosphate -> 1-octadecanoyl-sn-glycerol 3-phosphate + ACP in the cytosol. glycerol-3-phosphate acyltransferase (C18:0) (EC 2.3.1.15), encoded by plsB.
- Octodecanoyl-ACP + CoA + H+ <-> strcoa + ACP in the cytosol. stearyl-ACP:[acyl-carrier-protein] transferase (EC 2.3.1.3), encoded by WP_228140546.1.
- ATP + ACP + hexadecenoate -> Hexadecenoyl-ACP + PPi + AMP + 2 H+ in the cytosol. acyl-[acyl-carrier-protein] synthetase  (n-C16:1) (EC 6.2.1.20), encoded by acpP.
- 2 H+ + Glycerol-3-phosphate + Hexadecenoyl-ACP -> 1-hexadec-9-enoyl-sn-glycerol 3-phosphate + ACP in the cytosol. glycerol-3-phosphate acyltransferase (C16:1) (EC 2.3.1.15), encoded by plsB.
- ATP + ddca + ACP -> PPi + AMP + H+ + Dodecanoyl-ACP in the cytosol. laurate-[acyl-carrier-protein] ligase (EC 6.2.1.20), encoded by acpP.
- Glycerol-3-phosphate + Dodecanoyl-ACP -> ACP + 1-dodecanoyl-sn-glycerol 3-phosphate in the cytosol. glycerol-3-phosphate acyltransferase (C12:0) (EC 2.3.1.15), encoded by plsB or acpP.
- ATP + ACP + tetradecenoate -> PPi + AMP + 2 H+ + Tetradecenoyl-ACP in the cytosol. acyl-[acyl-carrier-protein] synthetase  (n-C14:1) (EC 6.2.1.20), encoded by acpP.
- Tetradecenoyl-ACP + 2 H+ + Glycerol-3-phosphate -> ACP + 1-tetradec-7-enoyl-sn-glycerol 3-phosphate in the cytosol. glycerol-3-phosphate acyltransferase (C14:1) (EC 2.3.1.15), encoded by acpP or plsB.
- 0.00280616 Mn2+ + 0.0250106 core oligosaccharide lipid A + 0.0311453 Stearoylcardiolipin (B. subtilis) + 0.00280616 Cl- + 0.00280616 Calomide + 0.00280616 Tetrahydrofolate + 0.00280616 Ubiquinone-8 + 0.00280616 Heme + 0.00280616 Fe2+ + 0.0250106 Peptidoglycan polymer (n subunits) + 0.00280616 Menaquinone 8 + 0.00280616 Riboflavin + 0.00280616 NAD + 0.00280616 Siroheme + 40.1102 ATP + 0.219088 L-Glutamate + 0.0908319 UTP + 0.00280616 FMN + 0.00280616 Spermidine + 0.00280616 CoA + 0.0311453 phosphatidylethanolamine dioctadecanoyl + 0.0311453 Phosphatidylglycerol dioctadecanoyl + 0.00280616 Sulfate + 0.427934 L-Alanine + DNA replication + 0.00280616 Zn2+ + 0.211073 L-Threonine + 0.00280616 10-Formyltetrahydrofolate + 0.00280616 Pyridoxal phosphate + 0.00280616 BIOT + 0.00280616 ACP + 0.246697 L-Arginine + 0.00280616 S-Adenosyl-L-methionine + 0.0157642 TTP + Protein biosynthesis + 0.135407 GTP + 0.375389 L-Leucine + 0.00280616 GSH + 0.00280616 Co2+ + 0.00280616 Cu2+ + 0.200831 L-Aspartate + 0.184355 L-Proline + 0.0841036 CTP + 0.00280616 2-Demethylmenaquinone 8 + 0.241799 L-Isoleucine + 0.219088 L-Glutamine + 0.00280616 NADP + 0.00280616 5-Methyltetrahydrofolate + 0.00280616 Ca2+ + 0.50987 Glycine + 0.154519 L-Phenylalanine + RNA transcription + 0.00280616 Putrescine + 0.0162769 dCTP + 0.200831 L-Asparagine + 0.127801 L-Methionine + 0.00280616 UDP-N-acetylglucosamine + 0.0157642 dATP + 0.352233 L-Valine + 0.0250106 Bactoprenyl diphosphate + 0.120677 L-Tyrosine + 0.0472019 L-Tryptophan + 0.0162769 dGTP + 0.00280616 fe3 + 0.0761465 L-Cysteine + 0.00280616 TPP + 0.0792636 L-Histidine + 35.5403 H2O + 0.00280616 FAD + 0.179456 L-Serine + 0.00280616 K+ + 0.285438 L-Lysine + 0.00280616 Mg -> 0.00280616 apo-ACP + Biomass + 0.00280616 Dimethylbenzimidazole + 40 ADP + 40 H+ + 0.4846 PPi + 39.9972 Phosphate + 0.0250106 Peptidoglycan polymer (n-1 subunits) + 0.00280616 Cobinamide in the cytosol. biomass, no gene assigned.
- Peptidoglycan polymer (n-1 subunits) + Undecaprenyl-diphospho-N-acetylmuramoyl--N-acetylglucosamine-L-ala-D-glu-meso-2-6-diaminopimeloyl-D-ala-D-ala <-> Bactoprenyl diphosphate + Peptidoglycan polymer (n subunits) in the cytosol. Peptidoglycan subunit synthesis, encoded by AXE82_RS09590 or mrcB.
- 1-tetradec-7-enoyl-sn-glycerol 3-phosphate + H2O -> tetradecenoate + 2 H+ + Glycerol-3-phosphate in the cytosol. Lysophospholipase L1 (2-acylglycerophosphotidate, n-C14:1) (periplasm) (EC 3.1.1.5), encoded by AXE82_RS02110.
- CDP-1,2-dihexadecanoylglycerol + Glycerol-3-phosphate <-> Phosphatidylglycerophosphate dihexadecanoyl + CMP in the cytosol. Phosphatidylglycerol synthase (n-C16:0) (EC 2.7.8.5), encoded by pgsA.
- H2O + Phosphatidylglycerophosphate dihexadecanoyl -> Phosphate + H+ + Phosphatidylglycerol dihexadecanoyl in the cytosol. phosphatidylglycerol phosphate phosphatase (n-C16:0) (EC 3.1.3.27), encoded by AXE82_RS08270.
- Phosphatidylglycerol dihexadecanoyl + applipoprotein <-> 2-Acyl-sn-glycero-3-phosphoglycerol hexadecanoyl + H+ + Lipoprotein in the cytosol. apolipoprotein N-acyltransferase (phosphatidylglycerol, periplasm), encoded by lnt.
- applipoprotein + phosphatidylethanolamine dihexadecanoyl <-> Lipoprotein + H+ + 2-Acyl-sn-glycero-3-phosphoethanolamine (n-C16:0) in the cytosol. apolipoprotein N-acyltransferase (phosphatidylethanolamine, periplasm), encoded by lnt.
- H2O + 2-Acyl-sn-glycero-3-phosphoglycerol hexadecanoyl <-> H+ + Palmitate + Glycerophosphoglycerol in the cytosol. Lysophospholipase L2 (2-acylglycerophosphoglycerol, n-C16:0) (EC 3.1.1.5), encoded by AXE82_RS02110.
- 2-hexadecanoyl-sn-glycerol 3-phosphate + H2O <-> 2 H+ + Glycerol-3-phosphate + Palmitate in the cytosol. Lysophospholipase L2 (2-acylglycerophosphotidate, n-C16:0) (EC 3.1.1.5), encoded by AXE82_RS02110.
- CDP-1,2-dioctadec-11-enoylglycerol + Glycerol-3-phosphate <-> Phosphatidylglycerophosphate dioctadec-11-enoyl + CMP in the cytosol. Phosphatidylglycerol synthase (n-C18:1) (EC 2.7.8.5), encoded by pgsA.
- H2O + Phosphatidylglycerophosphate dioctadec-11-enoyl -> Phosphatidylglycerol dioctadec-11-enoyl + Phosphate + H+ in the cytosol. phosphatidylglycerol phosphate phosphatase (n-C18:1) (EC 3.1.3.27), encoded by AXE82_RS08270.
- 2-octadecanoyl-sn-glycerol 3-phosphate + H2O <-> ocdca + 2 H+ + Glycerol-3-phosphate in the cytosol. Lysophospholipase L2 (2-acylglycerophosphotidate, n-C18:0) (EC 3.1.1.5), encoded by AXE82_RS02110.
- fa3coa + Glycerol-3-phosphate -> 1-isopentadecanoyl-sn-glycerol 3-phosphate + CoA in the cytosol. isopentadecanoyl-glycerol-3-phosphate O-acyltransferase (EC 2.3.1.15), encoded by plsB.
- H2O + 1-octadecanoyl-sn-glycerol 3-phosphate <-> H+ + Glycerol-3-phosphate + ocdca in the cytosol. Lysophospholipase L1 (2-acylglycerophosphotidate, n-C18:0) (periplasm) (EC 3.1.1.5), encoded by AXE82_RS02110.
- Glycerol-3-phosphate + CDP-1,2-diisohexadecanoylglycerol <-> CMP + Diisohexadecanoylphosphatidylglycerophosphate in the cytosol. isohexadecanoyl-CDPdiacylglycerol:sn-glycerol-3-phosphate 3-phosphatidyltransferase (EC 2.7.8.5), encoded by pgsA.
- Diisohexadecanoylphosphatidylglycerophosphate + H2O -> Diisohexadecanoylphosphatidylglycerol + Phosphate + H+ in the cytosol. isohexadecanoyl-Phosphatidylglycerophosphate phosphohydrolase (EC 3.1.3.27), encoded by AXE82_RS08270.
- 2-hexadec-9-enoyl-sn-glycerol 3-phosphate + H2O <-> 2 H+ + Glycerol-3-phosphate + hexadecenoate in the cytosol. Lysophospholipase L2 (2-acylglycerophosphotidate, n-C16:1) (EC 3.1.1.5), encoded by AXE82_RS02110.
- Glycerol-3-phosphate + CDP-1,2-dioctadecanoylglycerol <-> CMP + Phosphatidylglycerophosphate dioctadecanoyl in the cytosol. Phosphatidylglycerol synthase (n-C18:0) (EC 2.7.8.5), encoded by pgsA.
- Phosphatidylglycerophosphate dioctadecanoyl + H2O -> Phosphatidylglycerol dioctadecanoyl + Phosphate + H+ in the cytosol. phosphatidylglycerol phosphate phosphatase (n-C18:0) (EC 3.1.3.27), encoded by AXE82_RS08270.
- 2 Phosphatidylglycerol dioctadecanoyl -> Glycerol + Stearoylcardiolipin (B. subtilis) in the cytosol. stearoyl-cardiolipin synthase, no gene assigned.
- Glycerol-3-phosphate + Myristoyl-ACP -> ACP + 1-tetradecanoyl-sn-glycerol 3-phosphate in the cytosol. glycerol-3-phosphate acyltransferase (C14:0) (EC 2.3.1.15), encoded by plsB.
- 1-tetradecanoyl-sn-glycerol 3-phosphate + H+ + Myristoyl-ACP -> 1,2-ditetradecanoyl-sn-glycerol 3-phosphate + ACP in the cytosol. 1-tetradecanoyl-sn-glycerol 3-phosphate O-acyltransferase (n-C14:0) (EC 2.3.1.51), encoded by AXE82_RS03945.
- CTP + 1,2-ditetradecanoyl-sn-glycerol 3-phosphate -> PPi + H+ + CDP-1,2-ditetradecanoylglycerol in the cytosol. CDP-diacylglycerol synthetase (n-C14:0) (EC 2.7.7.41), encoded by AXE82_RS00665.
- CDP-1,2-ditetradecanoylglycerol + L-Serine -> phosphatidylserine ditetradecanoyl + CMP + 2 H+ in the cytosol. Phosphatidylserine syntase (n-C14:0) (EC 2.7.8.8), encoded by pssA.
- 2 H+ + phosphatidylserine ditetradecanoyl -> phosphatidylethanolamine ditetradecanoyl + CO2 in the cytosol. Phosphatidylserine decarboxylase (n-C14:0) (EC 4.1.1.65), encoded by asd.
- Glycerol-3-phosphate + CDP-1,2-ditetradecanoylglycerol <-> CMP + Phosphatidylglycerophosphate ditetradecanoyl in the cytosol. Phosphatidylglycerol synthase (n-C14:0) (EC 2.7.8.5), encoded by pgsA.
- Phosphatidylglycerophosphate ditetradecanoyl + H2O -> Phosphatidylglycerol ditetradecanoyl + Phosphate + H+ in the cytosol. phosphatidylglycerol phosphate phosphatase (n-C14:0) (EC 3.1.3.27), encoded by AXE82_RS08270.
- H2O + 1-tetradecanoyl-sn-glycerol 3-phosphate <-> H+ + Glycerol-3-phosphate + Myristic acid in the cytosol. Lysophospholipase L1 (2-acylglycerophosphotidate, n-C14:0) (periplasm) (EC 3.1.1.5), encoded by AXE82_RS02110.
- fa1coa + Glycerol-3-phosphate -> 1-isotetradecanoyl-sn-glycerol 3-phosphate + CoA in the cytosol. isotetradecanoyl-glycerol-3-phosphate O-acyltransferase (EC 2.3.1.15), encoded by plsB.
- Glycerol-3-phosphate + Myristoyl-CoA -> CoA + 1-tetradecanoyl-sn-glycerol 3-phosphate in the cytosol. myristoyl-glycerol-3-phosphate O-acyltransferase (EC 2.3.1.15), encoded by plsB.
- 2 H+ + Glycerol-3-phosphate + Octadecenoyl-ACP -> ACP + 1-octadec-11-enoyl-sn-glycerol 3-phosphate in the cytosol. glycerol-3-phosphate acyltransferase (C18:1) (EC 2.3.1.15), encoded by plsB.
- Octadecenoyl-ACP + H+ + 1-octadec-11-enoyl-sn-glycerol 3-phosphate -> ACP + 1,2-dioctadec-11-enoyl-sn-glycerol 3-phosphate in the cytosol. 1-octadec-7-enoyl-sn-glycerol 3-phosphate O-acyltransferase (n-C18:1) (EC 2.3.1.51), encoded by AXE82_RS03945.
- 1,2-Diacyl-sn-glycerol dioctadec-11-enoyl + ATP <-> 1,2-dioctadec-11-enoyl-sn-glycerol 3-phosphate + ADP in the cytosol. diacylglycerol kinase (n-C18:1) (EC 2.7.1.107), encoded by WP_172460483.1.
- CTP + 1,2-dioctadec-11-enoyl-sn-glycerol 3-phosphate -> PPi + H+ + CDP-1,2-dioctadec-11-enoylglycerol in the cytosol. CDP-diacylglycerol synthetase (n-C18:1) (EC 2.7.7.41), encoded by AXE82_RS00665.
- L-Serine + CDP-1,2-dioctadec-11-enoylglycerol -> phosphatidylserine dioctadec-11-enoyl + CMP + 2 H+ in the cytosol. Phosphatidylserine syntase (n-C18:1) (EC 2.7.8.8), encoded by pssA.
- 2 H+ + phosphatidylserine dioctadec-11-enoyl -> phosphatidylethanolamine dioctadec-11-enoyl + CO2 in the cytosol. Phosphatidylserine decarboxylase (n-C18:1) (EC 4.1.1.65), encoded by asd.
- Glycerol-3-phosphate + CDP-1,2-ditetradec-7-enoylglycerol <-> CMP + Phosphatidylglycerophosphate ditetradec-7-enoyl in the cytosol. Phosphatidylglycerol synthase (n-C14:1) (EC 2.7.8.5), encoded by pgsA.
- Phosphatidylglycerophosphate ditetradec-7-enoyl + H2O -> Phosphatidylglycerol ditetradec-7-enoyl + Phosphate + H+ in the cytosol. phosphatidylglycerol phosphate phosphatase (n-C14:1) (EC 3.1.3.27), encoded by AXE82_RS08270.
- 2-tetradecanoyl-sn-glycerol 3-phosphate + H2O <-> 2 H+ + Glycerol-3-phosphate + Myristic acid in the cytosol. Lysophospholipase L2 (2-acylglycerophosphotidate, n-C14:0) (EC 3.1.1.5), encoded by AXE82_RS02110.
- Glycerophosphoserine + H2O <-> L-Serine + H+ + Glycerol-3-phosphate in the cytosol. Glycerophosphodiester phosphodiesterase (Glycerophosphoserine) (EC 3.1.4.46), encoded by AXE82_RS00930.
- CDP-1,2-diisohexadecanoylglycerol + L-Serine -> Diisohexadecanoylphosphatidylserine + CMP + 2 H+ in the cytosol. isohexadecanoyl-CDPdiacylglycerol-serine O-phosphatidyltransferase (EC 2.7.8.8), encoded by pssA.
- 2 H+ + Diisohexadecanoylphosphatidylserine -> Diisohexadecanoylphosphatidylethanolamine + CO2 in the cytosol. isohexadecanoyl-phosphatidylserine decarboxylase (EC 4.1.1.65), encoded by asd.
- CDP-1,2-diisotetradecanoylglycerol + L-Serine -> Diisotetradecanoylphosphatidylserine + CMP + 2 H+ in the cytosol. isotetradecanoyl-CDPdiacylglycerol-serine O-phosphatidyltransferase (EC 2.7.8.8), encoded by pssA.
- 2 H+ + Diisotetradecanoylphosphatidylserine -> Diisotetradecanoylphosphatidylethanolamine + CO2 in the cytosol. isotetradecanoyl-phosphatidylserine decarboxylase (EC 4.1.1.65), encoded by asd.
- CDP-1,2-dihexadec-9-enoylglycerol + L-Serine -> phosphatidylserine dihexadec-9-enoyl + CMP + 2 H+ in the cytosol. Phosphatidylserine syntase (n-C16:1) (EC 2.7.8.8), encoded by pssA.
- 2 H+ + phosphatidylserine dihexadec-9-enoyl -> phosphatidylethanolamine dihexadec-9enoyl + CO2 in the cytosol. Phosphatidylserine decarboxylase (n-C16:1) (EC 4.1.1.65), encoded by asd.
- CDP-1,2-dianteisopentadecanoylglycerol + L-Serine -> Dianteisopentadecanoylphosphatidylserine + CMP + 2 H+ in the cytosol. anteisopentadecanoyl-CDPdiacylglycerol-serine O-phosphatidyltransferase (EC 2.7.8.8), encoded by pssA.
- 2 H+ + Dianteisopentadecanoylphosphatidylserine -> Dianteisopentadecanoylphosphatidylethanolamine + CO2 in the cytosol. anteisopentadecanoyl-phosphatidylserine decarboxylase (EC 4.1.1.65), encoded by asd.
- CDP-1,2-dianteisoheptadecanoylglycerol + L-Serine -> Dianteisoheptadecanoylphosphatidylserine + CMP + 2 H+ in the cytosol. anteisoheptadecanoyl-CDPdiacylglycerol-serine O-phosphatidyltransferase (EC 2.7.8.8), encoded by pssA.
- 2 H+ + Dianteisoheptadecanoylphosphatidylserine -> Dianteisoheptadecanoylphosphatidylethanolamine + CO2 in the cytosol. anteisoheptadecanoyl-phosphatidylserine decarboxylase (EC 4.1.1.65), encoded by asd.
- L-Serine + CDP-1,2-dioctadecanoylglycerol -> CMP + 2 H+ + phosphatidylserine dioctadecanoyl in the cytosol. Phosphatidylserine syntase (n-C18:0) (EC 2.7.8.8), encoded by pssA.
- phosphatidylserine dioctadecanoyl + 2 H+ -> phosphatidylethanolamine dioctadecanoyl + CO2 in the cytosol. Phosphatidylserine decarboxylase (n-C18:0) (EC 4.1.1.65), encoded by asd.
- L-Serine + CDP-1,2-didodecanoylglycerol -> CMP + 2 H+ + phosphatidylserine didodecanoyl in the cytosol. Phosphatidylserine syntase (n-C12:0) (EC 2.7.8.8), encoded by pssA.
- phosphatidylserine didodecanoyl + 2 H+ -> phosphatidylethanolamine didodecanoyl + CO2 in the cytosol. Phosphatidylserine decarboxylase (n-C12:0) (EC 4.1.1.65), encoded by asd.
- L-Serine + CDP-1,2-diisopentadecanoylglycerol -> CMP + 2 H+ + Diisopentadecanoylphosphatidylserine in the cytosol. isopentadecanoyl-CDPdiacylglycerol-serine O-phosphatidyltransferase (EC 2.7.8.8), encoded by pssA.
- Diisopentadecanoylphosphatidylserine + 2 H+ -> Diisopentadecanoylphosphatidylethanolamine + CO2 in the cytosol. isopentadecanoyl-phosphatidylserine decarboxylase (EC 4.1.1.65), encoded by asd.
- CDP-1,2-diisoheptadecanoylglycerol + L-Serine -> Diisoheptadecanoylphosphatidylserine + CMP + 2 H+ in the cytosol. isoheptadecanoyl-CDPdiacylglycerol-serine O-phosphatidyltransferase (EC 2.7.8.8), encoded by pssA.
- 2 H+ + Diisoheptadecanoylphosphatidylserine -> Diisoheptadecanoylphosphatidylethanolamine + CO2 in the cytosol. isoheptadecanoyl-phosphatidylserine decarboxylase (EC 4.1.1.65), encoded by asd.
- L-Serine + CDP-1,2-ditetradec-7-enoylglycerol -> CMP + 2 H+ + phosphatidylserine ditetradec-7-enoyl in the cytosol. Phosphatidylserine syntase (n-C14:1) (EC 2.7.8.8), encoded by pssA.
- phosphatidylserine ditetradec-7-enoyl + 2 H+ -> phosphatidylethanolamine ditetradec-7-enoyl + CO2 in the cytosol. Phosphatidylserine decarboxylase (n-C14:1) (EC 4.1.1.65), encoded by asd.
- L-Serine + CDP-1,2-dihexadecanoylglycerol -> CMP + 2 H+ + phosphatidylserine dihexadecanoyl in the cytosol. Phosphatidylserine syntase (n-C16:0) (EC 2.7.8.8), encoded by pssA.
- phosphatidylserine dihexadecanoyl + 2 H+ -> CO2 + phosphatidylethanolamine dihexadecanoyl in the cytosol. Phosphatidylserine decarboxylase (n-C16:0) (EC 4.1.1.65), encoded by asd.
- Glycerol-3-phosphate + fa12coa -> 1-anteisoheptadecanoyl-sn-glycerol 3-phosphate + CoA in the cytosol. anteisoheptadecanoyl-glycerol-3-phosphate O-acyltransferase (EC 2.3.1.15), encoded by plsB.
- H+ + Glycerol-3-phosphate + Palmitoyl-CoA -> CoA + 1-hexadecanoyl-sn-glycerol 3-phosphate in the cytosol. glycerol-3-phosphate: acyl-coa acyltransferase (16:0) (EC 2.3.1.15), encoded by plsB.
- Glycerol-3-phosphate + CDP-1,2-dianteisoheptadecanoylglycerol <-> CMP + Dianteisoheptadecanoylphosphatidylglycerophosphate in the cytosol. anteisoheptadecanoyl-CDPdiacylglycerol:sn-glycerol-3-phosphate 3-phosphatidyltransferase (EC 2.7.8.5), encoded by pgsA.
- Dianteisoheptadecanoylphosphatidylglycerophosphate + H2O -> Dianteisoheptadecanoylphosphatidylglycerol + Phosphate + H+ in the cytosol. anteisoheptadecanoyl-Phosphatidylglycerophosphate phosphohydrolase (EC 3.1.3.27), encoded by AXE82_RS08270.
- Glycerol-3-phosphate + CDP-1,2-diisoheptadecanoylglycerol <-> CMP + Diisoheptadecanoylphosphatidylglycerophosphate in the cytosol. isoheptadecanoyl-CDPdiacylglycerol:sn-glycerol-3-phosphate 3-phosphatidyltransferase (EC 2.7.8.5), encoded by pgsA.
- Diisoheptadecanoylphosphatidylglycerophosphate + H2O -> Diisoheptadecanoylphosphatidylglycerol + Phosphate + H+ in the cytosol. isoheptadecanoyl-Phosphatidylglycerophosphate phosphohydrolase (EC 3.1.3.27), encoded by AXE82_RS08270.
- Palmitoyl-ACP + 2 H+ + Glycerol-3-phosphate -> ACP + 1-hexadecanoyl-sn-glycerol 3-phosphate in the cytosol. glycerol-3-phosphate acyltransferase (C16:0) (EC 2.3.1.15), encoded by plsB or acpP.
- H2O + 1-hexadec-9-enoyl-sn-glycerol 3-phosphate <-> 2 H+ + Glycerol-3-phosphate + hexadecenoate in the cytosol. Lysophospholipase L1 (2-acylglycerophosphotidate, n-C16:1) (periplasm) (EC 3.1.1.5), encoded by AXE82_RS02110.
- Glycerol-3-phosphate + CDP-1,2-diisotetradecanoylglycerol <-> CMP + Diisotetradecanoylphosphatidylglycerophosphate in the cytosol. isotetradecanoyl-CDPdiacylglycerol:sn-glycerol-3-phosphate 3-phosphatidyltransferase (EC 2.7.8.5), encoded by pgsA.
- Diisotetradecanoylphosphatidylglycerophosphate + H2O -> Diisotetradecanoylphosphatidylglycerol + Phosphate + H+ in the cytosol. isotetradecanoyl-Phosphatidylglycerophosphate phosphohydrolase (EC 3.1.3.27), encoded by AXE82_RS08270.
- Glycerol-3-phosphate + CDP-1,2-didodecanoylglycerol <-> CMP + Phosphatidylglycerophosphate didodecanoyl in the cytosol. Phosphatidylglycerol synthase (n-C12:0) (EC 2.7.8.5), encoded by pgsA.
- Phosphatidylglycerophosphate didodecanoyl + H2O -> Phosphatidylglycerol didodecanoyl + Phosphate + H+ in the cytosol. phosphatidylglycerol phosphate phosphatase (n-C14:0) (EC 3.1.3.27), encoded by AXE82_RS08270.
- Glycerol-3-phosphate + CDP-1,2-dihexadec-9-enoylglycerol <-> CMP + Phosphatidylglycerophosphate dihexadec-9-enoyl in the cytosol. Phosphatidylglycerol synthase (n-C16:1) (EC 2.7.8.5), encoded by pgsA.
- Phosphatidylglycerophosphate dihexadec-9-enoyl + H2O -> Phosphatidylglycerol dihexadec-9-enoyl + Phosphate + H+ in the cytosol. phosphatidylglycerol phosphate phosphatase (n-C16:1) (EC 3.1.3.27), encoded by AXE82_RS08270.
- 1-Acyl-sn-glycero-3-phosphoglycerol hexadec-9-enoyl + H2O <-> H+ + Glycerophosphoglycerol + hexadecenoate in the cytosol. Lysophospholipase L1 (2-acylglycerophosphoglycerol, n-C16:1) (periplasm) (EC 3.1.1.5), encoded by AXE82_RS02110.
- Glycerophosphoglycerol + H2O -> Glycerol + H+ + Glycerol-3-phosphate in the cytosol. Glycerophosphodiester phosphodiesterase (Glycerophosphoglycerol) (EC 3.1.4.46), encoded by AXE82_RS00930.
- 2-Acyl-sn-glycero-3-phosphoglycerol dodecanoyl + H2O <-> H+ + ddca + Glycerophosphoglycerol in the cytosol. Lysophospholipase L2 (2-acylglycerophosphoglycerol, n-C12:0) (EC 3.1.1.5), encoded by AXE82_RS02110.
- 1-Acyl-sn-glycero-3-phosphoethanolamine dodecanoyl + H2O <-> H+ + Glycerophosphoethanolamine + ddca in the cytosol. Lysophospholipase L1 (2-acylglycerophosphoethanolamine, n-C12:0) (periplasm) (EC 3.1.1.5), encoded by AXE82_RS02110.
- 2-Acyl-sn-glycero-3-phosphoethanolamine octadec-11-enoyl + H2O <-> H+ + Glycerophosphoethanolamine + octadecenoate in the cytosol. Lysophospholipase L2 (2-acylglycerophosphoethanolamine, n-C18:1) (EC 3.1.1.5), encoded by AXE82_RS02110.
- 2-Acyl-sn-glycero-3-phosphoethanolamine (n-C18:0) + H2O <-> H+ + Glycerophosphoethanolamine + ocdca in the cytosol. Lysophospholipase L2 (2-acylglycerophosphoethanolamine, n-C18:0) (EC 3.1.1.5), encoded by AXE82_RS02110.
- 1-Acyl-sn-glycero-3-phosphoethanolamine tetradecanoyl + H2O <-> H+ + Glycerophosphoethanolamine + Myristic acid in the cytosol. Lysophospholipase L1 (2-acylglycerophosphoethanolamine, n-C14:0) (periplasm) (EC 3.1.1.5), encoded by AXE82_RS02110.
- 1-Acyl-sn-glycero-3-phosphoethanolamine hexadecanoyl + H2O <-> H+ + Palmitate + Glycerophosphoethanolamine in the cytosol. Lysophospholipase L1 (2-acylglycerophosphoethanolamine, n-C16:0) (periplasm) (EC 3.1.1.5), encoded by AXE82_RS02110.
- 1-Acyl-sn-glycero-3-phosphoglycerol hexadecanoyl + H2O <-> H+ + Palmitate + Glycerophosphoglycerol in the cytosol. Lysophospholipase L1 (2-acylglycerophosphoglycerol, n-C16:0) (periplasm) (EC 3.1.1.5), encoded by AXE82_RS02110.
- 1-Acyl-sn-glycero-3-phosphoglycerol octadecanoyl + H2O <-> H+ + ocdca + Glycerophosphoglycerol in the cytosol. Lysophospholipase L1 (2-acylglycerophosphoglycerol, n-C18:0) (periplasm) (EC 3.1.1.5), encoded by AXE82_RS02110.
- 1,2-dioctadecanoyl-sn-glycerol 3-phosphate + H2O <-> H+ + ocdca + 2-octadecanoyl-sn-glycerol 3-phosphate in the cytosol. Phospholipase A1 (phosphatidate, n-C18:0) (periplasm) (EC 3.1.1.32), encoded by AXE82_RS03585.
- 2-Acyl-sn-glycero-3-phosphoglycerol octadecanoyl + H2O <-> H+ + ocdca + Glycerophosphoglycerol in the cytosol. Lysophospholipase L2 (2-acylglycerophosphoglycerol, n-C18:0) (EC 3.1.1.5), encoded by AXE82_RS02110.
- 1-Acyl-sn-glycero-3-phosphoglycerol tetradec-7-enoyl + H2O <-> H+ + Glycerophosphoglycerol + tetradecenoate in the cytosol. Lysophospholipase L1 (2-acylglycerophosphoglycerol, n-C14:1) (periplasm) (EC 3.1.1.5), encoded by AXE82_RS02110.
- 2-Acyl-sn-glycero-3-phosphoglycerol tetradecanoyl + H2O <-> H+ + Glycerophosphoglycerol + Myristic acid in the cytosol. Lysophospholipase L2 (2-acylglycerophosphoglycerol, n-C14:0) (EC 3.1.1.5), encoded by AXE82_RS02110.
- 2-Acyl-sn-glycero-3-phosphoglycerol octadec-11-enoyl + H2O <-> H+ + Glycerophosphoglycerol + octadecenoate in the cytosol. Lysophospholipase L2 (2-acylglycerophosphoglycerol, n-C18:1) (EC 3.1.1.5), encoded by AXE82_RS02110.
- 1-Acyl-sn-glycero-3-phosphoglycerol dodecanoyl + H2O <-> H+ + ddca + Glycerophosphoglycerol in the cytosol. Lysophospholipase L1 (2-acylglycerophosphoglycerol, n-C12:0) (periplasm) (EC 3.1.1.5), encoded by AXE82_RS02110.
- 1-Acyl-sn-glycero-3-phosphoglycerol tetradecanoyl + H2O <-> H+ + Glycerophosphoglycerol + Myristic acid in the cytosol. Lysophospholipase L1 (2-acylglycerophosphoglycerol, n-C14:0) (periplasm) (EC 3.1.1.5), encoded by AXE82_RS02110.
- 1-Acyl-sn-glycero-3-phosphoglycerol octadec-11-enoyl + H2O <-> H+ + Glycerophosphoglycerol + octadecenoate in the cytosol. Lysophospholipase L1 (2-acylglycerophosphoglycerol, n-C18:1) (periplasm) (EC 3.1.1.5), encoded by AXE82_RS02110.
- 2-Acyl-sn-glycero-3-phosphoglycerol hexadec-9-enoyl + H2O <-> H+ + Glycerophosphoglycerol + hexadecenoate in the cytosol. Lysophospholipase L2 (2-acylglycerophosphoglycerol, n-C16:1) (EC 3.1.1.5), encoded by AXE82_RS02110.
- ATP + CoA + hexadecenoate -> Hexadecenoyl-CoA + PPi + AMP in the cytosol. fatty-acid--CoA ligase (hexadecenoate), peroxisomal, encoded by AXE82_RS05285 or AXE82_RS05290 or AXE82_RS04795.
- 2-Acyl-sn-glycero-3-phosphoethanolamine hexadec-9-enoyl + H2O <-> H+ + Glycerophosphoethanolamine + hexadecenoate in the cytosol. Lysophospholipase L2 (2-acylglycerophosphoethanolamine, n-C16:1) (EC 3.1.1.5), encoded by AXE82_RS02110.
- 1-Acyl-sn-glycero-3-phosphoethanolamine tetradec-7-enoyl + H2O <-> H+ + Glycerophosphoethanolamine + tetradecenoate in the cytosol. Lysophospholipase L1 (2-acylglycerophosphoethanolamine, n-C14:1) (periplasm) (EC 3.1.1.5), encoded by AXE82_RS02110.
- ATP + CoA + octadecenoate -> Octadecenoyl-CoA + PPi + AMP in the cytosol. fatty-acid--CoA ligase (octadecenoate), encoded by AXE82_RS05285 or AXE82_RS05290 or AXE82_RS04795.
- -> DNA replication in the cytosol. DNA replication, encoded by (topA and dnaA and ssb and dnaE and scpB and gyrB and AXE82_RS10155 and holA and gyrA and AXE82_RS10100 and dnaN and smc and AXE82_RS10245 and dnaX) or AXE82_RS01475 or AXE82_RS05350 or dnaQ.
- gly-asp-L + H2O <-> L-Aspartate + Glycine in the cytosol. aminopeptidase (EC 3.4.13.18), encoded by AXE82_RS06850 or WP_228140547.1 or map.
- Gly-Phe + H2O <-> L-Phenylalanine + Glycine in the cytosol. Gly-Phe aminopeptidase (EC 3.4.11.2), encoded by AXE82_RS06850 or WP_228140547.1 or map.
- L-alanylglycine + H2O <-> L-Alanine + Glycine in the cytosol. aminopeptidase (EC 3.4.13.18), encoded by AXE82_RS06850 or WP_228140547.1 or map.
- Gly-Tyr + H2O <-> L-Tyrosine + Glycine in the cytosol. Gly-Try aminopeptidase (EC 3.4.11.2), encoded by AXE82_RS06850 or WP_228140547.1 or map.
- Gly-Gln + H2O <-> Glycine + L-Glutamine in the cytosol. aminopeptidase (EC 3.4.13.18), encoded by AXE82_RS06850 or WP_228140547.1 or map.
- Gly-Cys + H2O <-> Glycine + L-Cysteine in the cytosol. Gly-Cys aminopeptidase (EC 3.4.11.2), encoded by AXE82_RS06850 or WP_228140547.1 or map.
- gly-glu-L + H2O <-> L-Glutamate + Glycine in the cytosol. methionyl aminopeptidase, encoded by AXE82_RS06850 or WP_228140547.1 or map.
- 10-Formyltetrahydrofolate + ATP + L-Glutamate -> 10-Formyl-THF-L-glutamate + ADP + Phosphate + H+ in the cytosol. 10-Formyltetrahydrofolate:L-glutamate ligase (ADP-forming) (EC 6.3.2.12, 6.3.2.17), encoded by folC and folC.
- ala-L-glu-L + H2O <-> L-Glutamate + L-Alanine in the cytosol. methionyl aminopeptidase, encoded by AXE82_RS06850 or WP_228140547.1 or map.
- ala-L-Thr-L + H2O <-> L-Threonine + L-Alanine in the cytosol. methionyl aminopeptidase, encoded by AXE82_RS06850 or WP_228140547.1 or map.
- Ala-Gln + H2O <-> L-Alanine + L-Glutamine in the cytosol. aminopeptidase (EC 3.4.13.18), encoded by AXE82_RS06850 or WP_228140547.1 or map.
- ala-L-asp-L + H2O <-> L-Alanine + L-Aspartate in the cytosol. aminopeptidase (EC 3.4.13.18), encoded by AXE82_RS06850 or WP_228140547.1 or map.
- Ala-His + H2O <-> L-Alanine + L-Histidine in the cytosol. aminopeptidase (EC 3.4.13.18), encoded by AXE82_RS06850 or WP_228140547.1 or map.
- met-L-ala-L + H2O + H+ <-> L-Alanine + L-Methionine in the cytosol. methionyl aminopeptidase, encoded by AXE82_RS06850 or WP_228140547.1 or map.
- ATP + L-Alanine + UDP-MurNAc -> H2O + ADP + Phosphate + UDP-N-acetylmuramoyl-L-alanine in the cytosol. UDP-N-acetylmuramate-alanine ligase, no gene assigned.
- Gly-Met + H2O <-> Glycine + L-Methionine in the cytosol. aminopeptidase (EC 3.4.13.18), encoded by AXE82_RS06850 or WP_228140547.1 or map.
- Gly-Leu + H2O <-> Glycine + L-Leucine in the cytosol. Gly-Leu aminopeptidase (EC 3.4.11.2), encoded by AXE82_RS06850 or WP_228140547.1 or map.